Model Exported from COBRA Toolbox (emilpaulitz/PCM): Histidine metabolism
Organism: Arabidopsis thaliana
10 reactions and 14 genes.

1. 1-(5-phospho-D-ribosyl)-ATP:diphosphate phospho-alpha-D-ribosyl-transferase (R01071), EC 2.4.2.17
   Diphosphate, Pyrophosphate + 1-(5-Phospho-D-ribosyl)-ATP <=> Adenosine 5-triphosphate + 6 H+, proton + 5-Phosphoribosyl 1-pyrophosphate  (chloroplast)
   Genes: lcl_JAMSHJ010000001.1_prot_KAI5448636.1_8312 or lcl_JAMSHJ010000001.1_prot_KAI5448637.1_8313

2. L-histidinol:NAD+ oxidoreductase (R03012), EC 1.1.1.23
   NAD+ + L-histidinol <=> NADH + H+, proton + L-histidinal  (chloroplast)
   Genes: lcl_JAMSHJ010000001.1_prot_KAI5446786.1_6462

3. 5-Amino-2-oxopentanoate:2-oxoglutarate aminotransferase (R03243), EC 2.6.1.9
   alpha-Ketoglutarate, 2-Oxoglutarate + H+, proton + L-Histidinol phosphate <=> Glutamate + 3-(Imidazol-4-yl)-2-oxopropyl phosphate  (chloroplast)
   Genes: lcl_JAMSHJ010000001.1_prot_KAI5443831.1_3507

4. L-histidinal:NAD+ oxidoreductase (R01163), EC 1.1.1.23
   H2O, water + NAD+ + L-histidinal => NADH + H+, proton + L-Histidine  (chloroplast)
   Genes: lcl_JAMSHJ010000001.1_prot_KAI5446786.1_6462

5. L-histidinol-phosphate phosphohydrolase (R03013), EC 3.1.3.15
   H2O, water + L-Histidinol phosphate => Orthophosphate + 2 H+, proton + L-histidinol  (chloroplast)

6. D-erythro-1-(Imidazol-4-yl)glycerol 3-phosphate hydro-lyase (R03457), EC 4.2.1.19
   D-erythro-1-(Imidazol-4-yl)glycerol 3-phosphate => H2O, water + 3-(Imidazol-4-yl)-2-oxopropyl phosphate  (chloroplast)
   Genes: lcl_JAMSHJ010000006.1_prot_KAI5394717.1_2070 or lcl_JAMSHJ010000006.1_prot_KAI5400835.1_8189 or lcl_JAMSHJ010000006.1_prot_KAI5400836.1_8188

7. Phosphoribosyl-ATP pyrophosphohydrolase (R04035), EC 3.6.1.31
   H2O, water + 1-(5-Phospho-D-ribosyl)-ATP => Diphosphate, Pyrophosphate + 3 H+, proton + Phosphoribosyl-AMP  (chloroplast)

8. 1-(5-phospho-D-ribosyl)-AMP 1,6-hydrolase (R04037), EC 3.5.4.19
   H2O, water + Phosphoribosyl-AMP => 5-(5-Phospho-D-ribosylaminoformimino)-1-(5-phosphoribosyl)-imidazole-4-carboxamide  (chloroplast)

9. N-(5'-phospho-D-ribosylformimino)-5-amino-1- (5''-phospho-D-ribosyl)-4-imidazolecarboxamide ketol-isomerase; (R04640), EC 5.3.1.16
   5-(5-Phospho-D-ribosylaminoformimino)-1-(5-phosphoribosyl)-imidazole-4-carboxamide => N-(5'-Phospho-D-1'-ribulosylformimino)-5-amino-1-(5''-phospho-D-ribosyl)-4-imidazolecarboxamide  (chloroplast)
   Genes: KIW84_015362 or KIW84_060224 or KIW84_066435 or lcl_JAMSHJ010000001.1_prot_KAI5447883.1_7559 or lcl_JAMSHJ010000006.1_prot_KAI5392985.1_338 or lcl_JAMSHJ010000006.1_prot_KAI5401971.1_9324

10. 5-[(5-phospho-1-deoxy-D-ribulos-1-ylamino)methylideneamino]-1-(5-phospho-beta-D-ribosyl)imidazole-4-carboxamide D-erythro-1-(imidazol-4-yl)glycerol 3-phosphate-lyase (L-glutamine-hydrolysing; 5-amino-1-(5-phospho-beta-D-ribosyl)imidazole-4-carboxamide-forming) (R04558), EC 4.3.2.10
   Glutamine + N-(5'-Phospho-D-1'-ribulosylformimino)-5-amino-1-(5''-phospho-D-ribosyl)-4-imidazolecarboxamide => Glutamate + 3 H+, proton + D-erythro-1-(Imidazol-4-yl)glycerol 3-phosphate + 5-amino-1-(5-phospho-D-ribosyl)imidazole-4-carboxamide  (chloroplast)
   Genes: lcl_JAMSHJ010000005.1_prot_KAI5409305.1_7098